Path2Models BMID000000140969: Amino sugar and nucleotide sugar metabolism
Organism: Desulfitobacterium hafniense (strain Y51)
24 reactions and 27 genes.
The model assigns no subsystems; reactions are grouped by the KEGG pathway of their KEGG reaction, so a group may be only a fragment of its pathway. Arrows are two-way because the pipeline did not curate directions.

- UDP-D-glucose(2-) ⇌ UDP-alpha-D-galactose in the intracellular. UDP-glucose 4-epimerase (EC 5.1.3.2), encoded by DSY3287.
- H2O + UDP-N-acetyl-alpha-D-glucosamine(2-) ⇌ H(+) + UDP + N-acetyl-alpha-D-mannosamine in the intracellular. UDP-N-acetyl-D-glucosamine 2-epimerase (EC 3.2.1.-, 3.2.1.183, 5.1.3.14), encoded by DSY4924.
- UDP-N-acetyl-alpha-D-glucosamine(2-) ⇌ UDP-N-acetyl-alpha-D-mannosamine in the intracellular. UDP-N-acetyl-D-glucosamine 2-epimerase (EC 5.1.3.14), encoded by DSY4924.
- UDP-N-acetyl-alpha-D-glucosamine(2-) + phosphoenolpyruvate ⇌ UDP-N-acetyl-3-O-(1-carboxylatovinyl)-alpha-D-glucosamine + phosphate in the intracellular. Phosphoenolpyruvate:UDP-N-acetyl-D-glucosamine 1-carboxyvinyl-transferase (EC 2.5.1.7), encoded by DSY2905 or DSY4909 or MetaCyc_GHT5_4983_MONOMER.
- H(+) + NADH(2-) + UDP-N-acetyl-3-O-(1-carboxylatovinyl)-alpha-D-glucosamine ⇌ UDP-N-acetyl-alpha-D-muramate + NAD(+) in the intracellular. UDP-N-acetylmuramate:NADP+ oxidoreductase (EC 1.1.1.158), encoded by DSY2906.
- H2O + UDP-D-glucose(2-) + 2 NAD(+) ⇌ 3 H(+) + 2 NADH(2-) + UDP-alpha-D-glucuronate(3-) in the intracellular. UDP-glucose:NAD+ 6-oxidoreductase (EC 1.1.1.22), encoded by DSY2447.
- H2O + UDP-N-acetyl-alpha-D-glucosamine(2-) + 2 NAD(+) ⇌ 3 H(+) + 2 NADH(2-) + UDP-N-2-acetamido-2-deoxy-alpha-D-glucuronate in the intracellular. UDP-N-acetyl-D-glucosamine:NAD+ 6-oxidoreductase (EC 1.1.1.136), encoded by DSY3346.
- H(+) + UDP-N-acetyl-3-O-(1-carboxylatovinyl)-alpha-D-glucosamine + NADPH ⇌ NADP(+) + UDP-N-acetyl-alpha-D-muramate in the intracellular. UDP-N-acetylmuramate:NADP+ oxidoreductase (EC 1.1.1.158), encoded by DSY2906 or MetaCyc_GHT5_2970_MONOMER.
- N,N'-diacetylchitobiose + H2O ⇌ 2 N-acetyl-D-glucosamine in the intracellular. chitobiose N-acetylglucosaminohydrolase (EC 3.2.1.52), encoded by DSY4234.
- beta-D-fructofuranose 6-phosphate(2-) ⇌ alpha-D-glucose 6-phosphate(2-) in the intracellular. alpha-D-Glucose 6-phosphate ketol-isomerase (EC 5.3.1.9), encoded by DSY2034 or MetaCyc_GHT5_2093_MONOMER.
- H(+) + alpha-D-glucose 6-phosphate(2-) + ADP ⇌ ATP + alpha-D-glucose in the intracellular. ATP:alpha-D-glucose 6-phosphotransferase (EC 2.7.1.1, 2.7.1.2), encoded by DSY2007.
- an oligophosphate + alpha-D-glucose ⇌ an oligophosphate + alpha-D-glucose 6-phosphate(2-) in the intracellular. Polyphosphate:D-glucose 6-phosphotransferase (EC 2.7.1.63), encoded by DSY2007.
- alpha-D-glucose 6-phosphate(2-) ⇌ alpha-D-glucose 1-phosphate(2-) in the intracellular. alpha-D-Glucose 1-phosphate 1,6-phosphomutase (EC 5.4.2.10, 5.4.2.2, 5.4.2.5, 5.4.2.6, 5.4.2.8), encoded by MetaCyc_GHT5_1720_MONOMER.
- H(+) + diphosphate(3-) + UDP-D-glucose(2-) ⇌ H(+) + UTP (3-) + alpha-D-glucose 1-phosphate(2-) in the intracellular. UTP:alpha-D-glucose-1-phosphate uridylyltransferase (EC 2.7.7.9), encoded by DSY3353.
- H(+) + ATP + alpha-D-glucose 1-phosphate(2-) ⇌ diphosphate(3-) + ADP-D-glucose in the intracellular. ATP:alpha-D-glucose-1-phosphate adenylyltransferase (EC 2.7.7.27), encoded by DSY2037 or DSY2038 or MetaCyc_GHT5_2097_MONOMER.
- H(+) + GTP + alpha-D-mannose 1-phosphate(2-) ⇌ diphosphate(3-) + GDP-alpha-D-mannose in the intracellular. GTP:alpha-D-mannose-1-phosphate guanylyltransferase (EC 2.7.7.13), encoded by DSY4439.
- H(+) + GDP-alpha-D-mannose + phosphate ⇌ H(+) + GDP(2-) + alpha-D-mannose 1-phosphate(2-) in the intracellular. GDP:D-mannose-1-phosphate guanylyltransferase (EC 2.7.7.22), encoded by DSY4439.
- H(+) + diphosphate(3-) + UDP-N-acetyl-alpha-D-glucosamine(2-) ⇌ H(+) + UTP (3-) + N-acetyl-alpha-D-glucosamine 1-phosphate(2-) in the intracellular. UTP:N-acetyl-alpha-D-glucosamine-1-phosphate uridylyltransferase (EC 2.7.7.23), encoded by DSY0152 or MetaCyc_GHT5_156_MONOMER.
- H(+) + CoA + N-acetyl-alpha-D-glucosamine 1-phosphate(2-) ⇌ acetyl-CoA(4-) + alpha-D-glucosamine 1-phosphate(1-) in the intracellular. Acetyl-CoA:D-glucosamine-1-phosphate N-acetyltransferase (EC 2.3.1.157), encoded by DSY0152 or MetaCyc_GHT5_156_MONOMER.
- alpha-D-glucosamine 1-phosphate(1-) ⇌ 2-ammonio-2-deoxy-D-glucopyranose 6-phosphate(1-) in the intracellular. D-Glucosamine 1-phosphate 1,6-phosphomutase (EC 5.4.2.10, 5.4.2.2), encoded by DSY4486 or MetaCyc_GHT5_4560_MONOMER.
- L-glutamine zwitterion + beta-D-fructofuranose 6-phosphate(2-) ⇌ 2-ammonio-2-deoxy-D-glucopyranose 6-phosphate(1-) + L-glutamate in the intracellular. L-glutamine:D-fructose-6-phosphate isomerase (deaminating) (EC 2.6.1.16), encoded by DSY4485 or DSY3827 or MetaCyc_GHT5_4559_MONOMER.
- H2O + 2-ammonio-2-deoxy-D-glucopyranose 6-phosphate(1-) ⇌ NH4(+) + beta-D-fructofuranose 6-phosphate(2-) in the intracellular. D-glucosamine-6-phosphate aminohydrolase (ketol isomerizing) (EC 3.5.99.6), encoded by DSY3827 or DSY4485.
- H(+) + diphosphate(3-) + CMP-N-acetyl-beta-neuraminate ⇌ N-acetylneuraminate + CTP(3-) in the intracellular. CTP:N-acetylneuraminate cytidylyltransferase (EC 2.7.7.43), encoded by DSY3307.
- H(+) + diphosphate(3-) + CMP-N-glycoloyl-beta-neuraminate(2-) ⇌ N-glycoloylneuraminate + CTP(3-) in the intracellular. CTP:N-glycoloylneuraminate cytidylyltransferase (EC 2.7.7.43), encoded by DSY3307.

Genes: DSY2034, MetaCyc_GHT5_2093_MONOMER, DSY2007, DSY3353, DSY2447, DSY4439, DSY3287, DSY4485, DSY3827, MetaCyc_GHT5_4559_MONOMER, DSY2037, DSY2038, MetaCyc_GHT5_2097_MONOMER, DSY0152, MetaCyc_GHT5_156_MONOMER, DSY4924, DSY3307, DSY4486, MetaCyc_GHT5_4560_MONOMER, DSY2905, DSY4909, MetaCyc_GHT5_4983_MONOMER, DSY2906, MetaCyc_GHT5_2970_MONOMER, DSY3346, DSY4234, MetaCyc_GHT5_1720_MONOMER